Cardiolipin Biosynthesis CL(a-13:0/i-18:0/a-21:0/i-12:0) (SMP0047269, PW048175)

Organism: Homo sapiens
Category: Disease

Steps:
1. NADH + Dihydroxyacetone phosphate + Hydrogen Ion => NAD + Glycerol 3-phosphate; enzyme: Glycerol-3-phosphate dehydrogenase [NAD(+)], cytoplasmic (GPD1)
2. Anteisotridecanoyl-CoA + Glycerol 3-phosphate => Coenzyme A + LPA(a-13:0/0:0); enzyme: Glycerol-3-phosphate acyltransferase 1, mitochondrial (GPAM)
3. Isooctadecanoyl-CoA + LPA(a-13:0/0:0) => Coenzyme A + PA(a-13:0/i-18:0); enzyme: 1-acyl-sn-glycerol-3-phosphate acyltransferase epsilon (AGPAT5)
4. Cytidine triphosphate + PA(a-13:0/i-18:0) => CDP-DG(a-13:0/i-18:0) + Pyrophosphate; enzyme: Phosphatidate cytidylyltransferase 2 (CDS2); EC 2.7.7.41
5. CDP-DG(a-13:0/i-18:0) + Glycerol 3-phosphate => Cytidine monophosphate + PGP(a-13:0/i-18:0); enzyme: CDP-diacylglycerol--glycerol-3-phosphate 3-phosphatidyltransferase, mitochondrial (PGS1); EC 2.7.8.5
6. Water + PGP(a-13:0/i-18:0) => PG(a-13:0/i-18:0) + Phosphate; enzyme: Phosphatidylglycerophosphatase and protein-tyrosine phosphatase 1 (PTPMT1)
7. PG(a-13:0/i-18:0) + CDP-DG(a-21:0/i-12:0) => Cytidine monophosphate + CL(a-13:0/i-18:0/a-21:0/i-12:0); enzyme: Cardiolipin synthase (CRLS1)

Linked pathways:
Glycolysis via Dihydroxyacetone phosphate

Proteins:
Phosphatidate cytidylyltransferase 2 (CDS2, O95674); Cardiolipin synthase (CRLS1, Q9UJA2); CDP-diacylglycerol--glycerol-3-phosphate 3-phosphatidyltransferase, mitochondrial (PGS1, Q32NB8); Glycerol-3-phosphate acyltransferase 1, mitochondrial (GPAM, Q9HCL2); Glycerol-3-phosphate dehydrogenase [NAD(+)], cytoplasmic (GPD1, P21695); Phosphatidylglycerophosphatase and protein-tyrosine phosphatase 1 (PTPMT1, Q8WUK0); 1-acyl-sn-glycerol-3-phosphate acyltransferase epsilon (AGPAT5, Q9NUQ2)

Metabolites:
Anteisotridecanoyl-CoA; CDP-DG(a-13:0/i-18:0); CDP-DG(a-21:0/i-12:0); CL(a-13:0/i-18:0/a-21:0/i-12:0); Coenzyme A; Cytidine monophosphate; Cytidine triphosphate; Dihydroxyacetone phosphate; Glycerol 3-phosphate; Hydrogen Ion; Isooctadecanoyl-CoA; LPA(a-13:0/0:0); NAD; NADH; PA(a-13:0/i-18:0); PG(a-13:0/i-18:0); PGP(a-13:0/i-18:0); Phosphate; Pyrophosphate; Water

Description:
Cardiolipin (CL) is an important component of the inner mitochondrial membrane where it constitutes about 20% of the total lipid composition. It is essential for the optimal function of numerous enzymes that are involved in mitochondrial energy metabolism. (Wikipedia) Cardiolipin biosynthesis occurs mainly in the mitochondria, but there also exists an alternative synthesis route for CDP-diacylglycerol that takes place in the endoplasmic reticulum. This second route may supplement this pathway. All membrane-localized enzymes are coloured dark green in the image. First, dihydroxyacetone phosphate (or glycerone phosphate) from glycolysis is used by the cytosolic enzyme glycerol-3-phosphate dehydrogenase [NAD(+)] to synthesize sn-glycerol 3-phosphate. Second, the mitochondrial outer membrane enzyme glycerol-3-phosphate acyltransferase esterifies an acyl-group to the sn-1 position of sn-glycerol 3-phosphate to form 1-acyl-sn-glycerol 3-phosphate (lysophosphatidic acid or LPA). Third, the enzyme 1-acyl-sn-glycerol-3-phosphate acyltransferase converts LPA into phosphatidic acid (PA or 1,2-diacyl-sn-glycerol 3-phosphate) by esterifying an acyl-group to the sn-2 position of the glycerol backbone. PA is then transferred to the inner mitochondrial membrane to continue cardiolipin synthesis. Fourth, magnesium-dependent phosphatidate cytidylyltransferase catalyzes the conversion of PA into CDP-diacylglycerol. Fifth, CDP-diacylglycerol--glycerol-3-phosphate 3-phosphatidyltransferase synthesizes phosphatidylglycerophosphate (PGP). Sixth, phosphatidylglycerophosphatase and protein-tyrosine phosphatase dephosphorylates PGP to form phosphatidylglycerol (PG). Last, cardiolipin synthase catalyzes the synthesis of cardiolipin by transferring a phosphatidyl group from a second CDP-diacylglycerol to PG. It requires a divalent metal cation cofactor. Newly synthesized cardiolipins undergo remodeling, a process carried out by the enzyme tafazzin. A mutated tafazzin gene disrupts this post-synthetic remodeling and causes Barth syndrome (BTHS), an X-linked human disease (PMID: 16973164). BTHS patients seem to lack acyl specificity and consequently, many potential cardiolipin species can exist (PMID: 16226238).

References:
PMID 16678169, PMID 21173190, PMID 22409430, PMID 18238778, PMID 16460752, PMID 24549054, PMID 7772607, PMID 14702039, PMID 17974005